etl1_transposed_filled_constrained (YahyaFarooqi/AntiGEM): Cell wall
Organism: Bacillus subtilis subsp. subtilis str. 168
9 reactions and 13 genes.
The model file names no subsystems; reactions are grouped by the subsystem or pathway that their identifiers have in BiGG, VMH, KEGG or MetaCyc, so a group may be only a fragment of its pathway.

- 2400 CDPglycerol + Diglucosyl 1 2 diacylglycerol + 2400 UDPglucose -> 2400 CMP + 4800 H+ + Lipoteichoic acid n24 linked glucose substituted + 2400 UDP in the cytosol. Lipoteichoic acid synthesis  n24   linked  glucose substituted, no gene assigned. MetaNetX MNXR143188.
- 2400 CDPglycerol + Diglucosyl 1 2 diacylglycerol + 2400 UDP-N-acetyl-D-glucosamine -> 2400 CMP + 4800 H+ + Lipoteichoic acid n24 linked N acetyl D glucosamine + 2400 UDP in the cytosol. Lipoteichoic acid synthesis  n24   linked  N acetylglucosamine substituted, no gene assigned. MetaNetX MNXR101086.
- 2400 CDPglycerol + Diglucosyl 1 2 diacylglycerol -> 2400 CMP + 2400 H+ + Lipoteichoic acid n24 linked unsubstituted in the cytosol. Lipoteichoic acid synthesis  n24   linked  unsubstituted, no gene assigned. MetaNetX MNXR101088.
- 2400 D-Alanine + 2400 ATP + 2400 CDPglycerol + Diglucosyl 1 2 diacylglycerol + 2400 H2O -> 2400 AMP + 2400 CMP + 4800 H+ + Lipoteichoic acid n24 linked D alanine substituted + 2400 Diphosphate in the cytosol. Lipoteichoic acid synthesis  n24   unliked  D alanine substituted, encoded by dltA [BSU38500] and dltB [BSU38510] and dltC [BSU38520] and dltD [BSU38530]. MetaNetX MNXR101087.
- Undecaprenyl-diphospho-N-acetylmuramoyl-(N-acetylglucosamine)-L-ala-D-glu-meso-2,6-diaminopimeloyl-D-ala-D-ala -> H+ + Peptidoglycan subunit of Bacillus subtilis + Undecaprenyl diphosphate in the cytosol. Peptidoglycan subunit synthesis, no gene assigned. MetaNetX MNXR143307.
- 45 CDPglycerol + UDP-N-acetyl-D-glucosamine + UDP-N-acetyl-D-mannosamine -> 45 CMP + Glycerol teichoic acid n45 unlinked unsubstituted + 46 H+ + UDP + UMP in the cytosol. Glycerol teichoic acid  n45   unlinked  unsubstituted, encoded by tagA [BSU35750] and tagB [BSU35760] and tagF [BSU35720] and tagG [BSU35710] and tagH [BSU35700] and tagO [BSU35530]. MetaNetX MNXR143403.
- 30 H2O + 30 UDP N acetyl D galactosamine + 30 UDPglucose -> 60 H+ + Minor teichoic acid acetylgalactosamine glucose phosphate n30 + 30 UDP + 30 UMP in the cytosol. Minor teichoic acid synthesis  n30, encoded by ggaA [BSU35690] and ggaB [BSU35680]. MetaNetX MNXR143409.
- 45 D-Alanine + 45 ATP + 45 CDPglycerol + 45 H2O + UDP-N-acetyl-D-glucosamine + UDP-N-acetyl-D-mannosamine -> 45 AMP + 45 CMP + Glycerol teichoic acid n45 unlinked D ala substituted + 91 H+ + 45 Diphosphate + UDP + UMP in the cytosol. Glycerol teichoic acid  n45   unlinked  D ala substituted, encoded by dltA [BSU38500] and dltB [BSU38510] and dltC [BSU38520] and dltD [BSU38530] and tagA [BSU35750] and tagB [BSU35760] and tagF [BSU35720] and tagG [BSU35710] and tagH [BSU35700] and tagO [BSU35530]. MetaNetX MNXR143405.
- 45 CDPglycerol + H2O + UDP-N-acetyl-D-glucosamine + UDP-N-acetyl-D-mannosamine + 45 UDPglucose -> 45 CMP + Glycerol teichoic acid n45 unlinked glucose substituted + 91 H+ + 46 UDP + UMP in the cytosol. Glycerol teichoic acid  n45   unlinked  glucose substituted, encoded by tagA [BSU35750] and tagB [BSU35760] and tagE [BSU35730] and tagF [BSU35720] and tagG [BSU35710] and tagH [BSU35700] and tagO [BSU35530]. MetaNetX MNXR143407.